AGORA2 Lachnoclostridium nov ERR1022273: Reactions with no subsystem
Organism: Lachnoclostridium nov ERR1022273
1 reaction.

reaction | equation | compartment | EC | gene rule | PMID
bio1 | 0.0030965 10-Formyltetrahydrofolate + 0.0030965 2-Demethylmenaquinone 8 + 0.0030965 5-Methyltetrahydrofolate + 0.0030965 acyl carrier protein + 0.025011 Peptidoglycan polymer (n subunits) + 0.0030965 Adenosylcobalamin + 0.42793 L-alanine + 0.0030965 S-Adenosyl-L-methionine + 0.2467 L-arginine + 0.20083 L-asparagine + 0.20083 L-aspartate + 40.1102 ATP + 0.0030965 calcium(2+) + 0.0030965 Chloride + 0.010648 cardiolipin (tetraoctadecanoyl, n-C18:0) + 0.010648 cardiolipin (14-methyl-hexadecanoyl, anteiso-C17) + 0.010648 cardiolipin (15-methyl-hexadecanoyl, iso-C17) + 0.0030965 CoA + 0.0030965 Co2+ + 0.084104 CTP + 0.0030965 Cu2+ + 0.076147 L-cysteine + 0.018033 dATP + 0.01401 dCTP + 0.01401 dGTP + DNA replication + 0.018033 dTTP + 0.0030965 FAD + 0.0030965 Fe2+ + 0.0030965 Fe3+ + 0.21909 L-glutamine + 0.21909 L-glutamate + 0.50987 Glycine + 0.001806 glycerol teichoic acid (n=45), linked, unsubstituted + 0.001806 glycerol teichoic acid (n=45), linked, D-ala substituted + 0.001806 glycerol teichoic acid (n=45), linked, glucose substituted + 0.0030965 Reduced glutathione + 0.13541 GTP + 35.5403 H2O + 0.079264 L-histidine + 0.2418 L-isoleucine + 0.0030965 potassium + 0.37539 L-leucine + 0.28544 L-lysine + 0.1278 L-methionine + 0.0030965 magnesium + 0.0030965 Mn2+ + 0.0030965 Menaquinone 8 + 0.0030965 NAD+ + 0.0030965 NADP+ + 0.010648 phosphatidylethanolamine (dioctadecanoyl, n-C18:0) + 0.010648 Phosphatidylethanolamine (14-methyl-hexadecanoyl, anteiso-C17) + 0.010648 Phosphatidylethanolamine (15-methyl-hexadecanoyl, iso-C17) + 0.010648 Phosphatidylglycerol (dioctadecanoyl, n-C18:0) + 0.010648 Phosphatidylglycerol (14-methyl-hexadecanoyl, anteiso-C17) + 0.010648 Phosphatidylglycerol (15-methyl-hexadecanoyl, iso-C17) + 0.15452 L-phenylalanine + 0.0030965 Protoheme + 0.18435 L-proline + Protein biosynthesis + 0.0030965 Putrescine + 0.0030965 Pyridoxal 5-phosphate + 0.0030965 Ubiquinone-8 + 0.0030965 Riboflavin + RNA transcription + 0.17946 L-serine + 0.0030965 Siroheme + 0.0030965 sulfate + 0.0030965 Spermidine + 0.001885 minor teichoic acid (acetylgalactosamine glucose phosphate, n=30) + 0.0030965 5,6,7,8-Tetrahydrofolate + 0.0030965 Thiamine diphosphate + 0.21107 L-threonine + 0.047202 L-tryptophan + 0.12068 L-tyrosine + 0.025011 Undecaprenyl diphosphate + 0.090832 UTP + 0.35223 L-valine + 0.0030965 Zinc -> 0.025011 Peptidoglycan polymer (n-1 subunits) + 40 ADP + 0.0030965 apoprotein + Produced biomass + 0.0030965 Cobinamide + 0.0030965 5,6-Dimethylbenzimidazole + 40 H+ + 39.9969 phosphate + 0.48461 Diphosphate | cytoplasm | - | - | -